# Biosynthesis of cofactors - Stereum hirsutum (part 2 of 2)
KEGG pathway shs01240
Organism: Stereum hirsutum (Eukaryotes > Fungi > Basidiomycetes > Agaricomycetes)
The steps and any description are KEGG's general ones. This genome's genes are matched to them by orthology.

Heme biosynthesis, bacteria, glutamyl-tRNA => coproporphyrin III => heme (module M00926, partly present)
5. Hydroxymethylbilane => Uroporphyrinogen III. Reaction R03165 (STEHIDRAFT_142959), as in step 4 of module M00868.
6. Uroporphyrinogen III => Coproporphyrinogen III. Reaction R03197 (STEHIDRAFT_80910), as in step 5 of module M00868.
7. Coproporphyrinogen III => Coproporphyrin III. Coproporphyrinogen III + 3 Oxygen <=> Coproporphyrin III + 3 Hydrogen peroxide (R04178, EC 1.3.3.15). Catalysed by protoporphyrinogen/coproporphyrinogen III oxidase: STEHIDRAFT_119684.
8. Coproporphyrin III => Fe-coproporphyrin III. Fe-coproporphyrin III + 2 H+ <=> Coproporphyrin III + Fe2+ (R11329, EC 4.99.1.9). Catalysed by protoporphyrin/coproporphyrin ferrochelatase: STEHIDRAFT_63762.
9. Fe-coproporphyrin III => Heme. Reaction R11522. No gene is listed for this step.

NAD biosynthesis, tryptophan => quinolinate => NAD (module M00912, partly present)
1. L-Tryptophan => L-Formylkynurenine. L-Tryptophan + Oxygen <=> L-Formylkynurenine (R00678, EC 1.13.11.52). Catalysed by indoleamine 2,3-dioxygenase: STEHIDRAFT_128669, STEHIDRAFT_49151, STEHIDRAFT_96831.
2. L-Formylkynurenine => L-Kynurenine. Reaction R01959. No gene is listed for this step.
3. L-Kynurenine => 3-Hydroxy-L-kynurenine. L-Kynurenine + Oxygen + NADPH + H+ <=> 3-Hydroxy-L-kynurenine + NADP+ + H2O (R01960, EC 1.14.13.9). Catalysed by kynurenine 3-monooxygenase: STEHIDRAFT_51469.
4. 3-Hydroxy-L-kynurenine => 3-Hydroxyanthranilate. 3-Hydroxy-L-kynurenine + H2O <=> 3-Hydroxyanthranilate + L-Alanine (R02668, EC 3.7.1.3). Catalysed by kynureninase: STEHIDRAFT_92910.
5. 3-Hydroxyanthranilate => 2-Amino-3-carboxymuconate semialdehyde. 3-Hydroxyanthranilate + Oxygen <=> 2-Amino-3-carboxymuconate semialdehyde (R02665, EC 1.13.11.6). Catalysed by 3-hydroxyanthranilate 3,4-dioxygenase: STEHIDRAFT_69229.
6. 2-Amino-3-carboxymuconate semialdehyde => Quinolinate. Quinolinate + H2O <=> 2-Amino-3-carboxymuconate semialdehyde (R04293). Non-enzymatic.
7. Quinolinate => Nicotinate D-ribonucleotide. Nicotinate D-ribonucleotide + Diphosphate + CO2 <=> Quinolinate + 5-Phospho-alpha-D-ribose 1-diphosphate (R03348, EC 2.4.2.19). Catalysed by nicotinate-nucleotide pyrophosphorylase (carboxylating): STEHIDRAFT_167440.
8. Nicotinate D-ribonucleotide => Deamino-NAD+. ATP + Nicotinate D-ribonucleotide <=> Diphosphate + Deamino-NAD+ (R03005, EC 2.7.7.1, 2.7.7.18). Catalysed by nicotinamide mononucleotide adenylyltransferase: STEHIDRAFT_86956.
9. Deamino-NAD+ => NAD+. ATP + Deamino-NAD+ + L-Glutamine + H2O <=> AMP + Diphosphate + NAD+ + L-Glutamate (R00257, EC 6.3.5.1). Catalysed by NAD+ synthase (glutamine-hydrolysing): STEHIDRAFT_121518.

Ascorbate biosynthesis, animals, glucose-1P => ascorbate (module M00129, partly present)
1. D-Glucose 1-phosphate => UDP-glucose. UTP + D-Glucose 1-phosphate <=> Diphosphate + UDP-glucose (R00289, EC 2.7.7.9). Catalysed by UTP--glucose-1-phosphate uridylyltransferase: STEHIDRAFT_116737, STEHIDRAFT_135880.
2. UDP-glucose => UDP-glucuronate. UDP-glucose + H2O + 2 NAD+ <=> UDP-glucuronate + 2 NADH + 2 H+ (R00286, EC 1.1.1.22). Catalysed by UDPglucose 6-dehydrogenase: STEHIDRAFT_78635.
3. UDP-glucuronate => beta-D-Glucuronoside. Reaction R01383. No gene is listed for this step.
4. beta-D-Glucuronoside => D-Glucuronate. Reaction R01478. No gene is listed for this step.
5. D-Glucuronate => L-Gulonate. L-Gulonate + NADP+ <=> D-Glucuronate + NADPH + H+ (R01481, EC 1.1.1.2). Catalysed by alcohol dehydrogenase (NADP+): STEHIDRAFT_135765, STEHIDRAFT_156484, STEHIDRAFT_64225, STEHIDRAFT_69515, STEHIDRAFT_72286.
6. L-Gulonate => L-Gulono-1,4-lactone. L-Gulono-1,4-lactone + H2O <=> L-Gulonate (R02933, EC 3.1.1.17). Catalysed by gluconolactonase: STEHIDRAFT_138260, STEHIDRAFT_45584.
7. L-Gulono-1,4-lactone => Ascorbate. L-Gulono-1,4-lactone + Oxygen <=> L-xylo-Hexulonolactone + Hydrogen peroxide (R03184, EC 1.1.3.8). Catalysed by L-gulonolactone oxidase: STEHIDRAFT_123099. Then: Ascorbate <=> L-xylo-Hexulonolactone (R00647). Non-enzymatic. Alternatively: L-Gulono-1,4-lactone + Oxygen <=> Ascorbate + Hydrogen peroxide (R10053, EC 1.1.3.8). Catalysed by L-gulonolactone oxidase: STEHIDRAFT_123099.

Pantothenate biosynthesis, valine/L-aspartate => pantothenate (module M00119, partly present)
1. L-Valine <=> 3-Methyl-2-oxobutanoic acid. L-Valine + 2-Oxoglutarate <=> 3-Methyl-2-oxobutanoic acid + L-Glutamate (R01214, EC 2.6.1.42). Catalysed by branched-chain amino acid aminotransferase: STEHIDRAFT_164314, STEHIDRAFT_83464.
2. 3-Methyl-2-oxobutanoic acid => 2-Dehydropantoate. 5,10-Methylenetetrahydrofolate + 3-Methyl-2-oxobutanoic acid + H2O <=> Tetrahydrofolate + 2-Dehydropantoate (R01226, EC 2.1.2.11). Catalysed by 3-methyl-2-oxobutanoate hydroxymethyltransferase: STEHIDRAFT_87038.
3. 2-Dehydropantoate => (R)-Pantoate. (R)-Pantoate + NADP+ <=> 2-Dehydropantoate + NADPH + H+ (R02472, EC 1.1.1.169). Catalysed by 2-dehydropantoate 2-reductase: STEHIDRAFT_117283, STEHIDRAFT_132217, STEHIDRAFT_56281.
4. New starting compound: L-Aspartate => beta-Alanine. Reaction R00489. No gene is listed for this step.
5. (R)-Pantoate + beta-Alanine => Pantothenate. ATP + (R)-Pantoate + beta-Alanine <=> AMP + Diphosphate + Pantothenate (R02473, EC 6.3.2.1). Catalysed by pantoate--beta-alanine ligase: STEHIDRAFT_121644.

Coenzyme A biosynthesis, pantothenate => CoA (module M00120, partly present)
1. Pantothenate => D-4'-Phosphopantothenate. ATP + Pantothenate <=> ADP + D-4'-Phosphopantothenate (R03018, EC 2.7.1.33). Catalysed by type II pantothenate kinase: STEHIDRAFT_143947.
2. D-4'-Phosphopantothenate => (R)-4'-Phosphopantothenoyl-L-cysteine. ATP + D-4'-Phosphopantothenate + L-Cysteine <=> AMP + Diphosphate + (R)-4'-Phosphopantothenoyl-L-cysteine (R04230, EC 6.3.2.51). Catalysed by phosphopantothenate---cysteine ligase (ATP): STEHIDRAFT_75605.
3. (R)-4'-Phosphopantothenoyl-L-cysteine => Pantetheine 4'-phosphate. (R)-4'-Phosphopantothenoyl-L-cysteine <=> Pantetheine 4'-phosphate + CO2 (R03269, EC 4.1.1.36). Catalysed by phosphopantothenoylcysteine decarboxylase: STEHIDRAFT_172018.
4. Pantetheine 4'-phosphate => Dephospho-CoA. Reaction R03035. No gene is listed for this step.
5. Dephospho-CoA => CoA. ATP + Dephospho-CoA <=> ADP + CoA (R00130, EC 2.7.1.24). Catalysed by dephospho-CoA kinase: STEHIDRAFT_108331.

Thiamine biosynthesis, pyridoxal-5P => TMP/thiamine/TPP (module M00898, partly present)
1. Glycine + NAD+ => ADP-5-ethyl-4-methylthiazole-2-carboxylate. NAD+ + Glycine + [Protein]-L-cysteine <=> ADP-5-ethyl-4-methylthiazole-2-carboxylate + Nicotinamide + [Protein]-dehydroalanine + 3 H2O (R10685, EC 2.4.2.60). Catalysed by cysteine-dependent adenosine diphosphate thiazole synthase: STEHIDRAFT_111603.
2. ADP-5-ethyl-4-methylthiazole-2-carboxylate => 2-(2-Carboxy-4-methylthiazol-5-yl)ethyl phosphate. Reaction R10711. No gene is listed for this step.
3. New starting compound: Pyridoxal phosphate => 4-Amino-2-methyl-5-(phosphooxymethyl)pyrimidine. Reaction R10686. No gene is listed for this step.
4. 4-Amino-2-methyl-5-(phosphooxymethyl)pyrimidine => 4-Amino-5-hydroxymethyl-2-methylpyrimidine diphosphate. ATP + 4-Amino-2-methyl-5-(phosphooxymethyl)pyrimidine <=> ADP + 4-Amino-5-hydroxymethyl-2-methylpyrimidine diphosphate (R04509, EC 2.7.4.7). Catalysed by hydroxymethylpyrimidine/phosphomethylpyrimidine kinase / thiaminase: STEHIDRAFT_171313.
5. 4-Amino-5-hydroxymethyl-2-methylpyrimidine diphosphate + 2-(2-Carboxy-4-methylthiazol-5-yl)ethyl phosphate => Thiamin monophosphate. 4-Amino-5-hydroxymethyl-2-methylpyrimidine diphosphate + 2-(2-Carboxy-4-methylthiazol-5-yl)ethyl phosphate <=> Thiamin monophosphate + Diphosphate + CO2 (R10712, EC 2.5.1.3). Catalysed by thiamine-phosphate diphosphorylase / hydroxyethylthiazole kinase: STEHIDRAFT_171165.
6. Thiamin monophosphate => Thiamine. Reaction R02135. No gene is listed for this step.
7. Thiamine => Thiamin diphosphate. ATP + Thiamine <=> AMP + Thiamin diphosphate (R00619, EC 2.7.6.2). Catalysed by thiamine pyrophosphokinase: STEHIDRAFT_49810.

Molybdenum cofactor biosynthesis, GTP => molybdenum cofactor (module M00880, partly present)
1. GTP => (8S)-3',8-Cyclo-7,8-dihydroguanosine 5'-triphosphate. Reaction R09394. No gene is listed for this step.
2. (8S)-3',8-Cyclo-7,8-dihydroguanosine 5'-triphosphate => Precursor Z. Reaction R11372. No gene is listed for this step.
3. Precursor Z => Molybdopterin. Precursor Z + 2 Thiocarboxy-[sulfur-carrier protein] <=> Molybdopterin + 2 Sulfur-carrier protein (R09395, EC 2.8.1.12). Catalysed by molybdopterin synthase catalytic subunit: STEHIDRAFT_45863.
4. Molybdopterin => Adenylated molybdopterin. ATP + Molybdopterin <=> Diphosphate + Adenylated molybdopterin (R09726, EC 2.7.7.75). Catalysed by gephyrin: STEHIDRAFT_122584.
5. Adenylated molybdopterin => Molybdoenzyme molybdenum cofactor. Adenylated molybdopterin + Molybdate <=> Molybdoenzyme molybdenum cofactor + AMP + H2O (R09735, EC 2.10.1.1). Catalysed by gephyrin: STEHIDRAFT_122584.

Glutathione biosynthesis, glutamate => glutathione (module M00118, partly present)
1. L-Glutamate => gamma-L-Glutamyl-L-cysteine. ATP + L-Glutamate + L-Cysteine <=> ADP + Orthophosphate + gamma-L-Glutamyl-L-cysteine (R00894, EC 6.3.2.2). Catalysed by glutamate---cysteine ligase catalytic subunit: STEHIDRAFT_160571.
2. gamma-L-Glutamyl-L-cysteine => Glutathione. ATP + gamma-L-Glutamyl-L-cysteine + Glycine <=> ADP + Orthophosphate + Glutathione (R00497, EC 6.3.2.3). Catalysed by glutathione synthase: STEHIDRAFT_147665.

Lipoic acid biosynthesis, plants and bacteria, octanoyl-ACP => dihydrolipoyl-E2/H (module M00881, partly present)
1. Octanoyl-[acp] => [Lipoyl-carrier protein E2]-N6-octanoyl-L-lysine. Reaction R12427. No gene is listed for this step.
2. [Lipoyl-carrier protein E2]-N6-octanoyl-L-lysine => Enzyme N6-(dihydrolipoyl)lysine. [Lipoyl-carrier protein E2]-N6-octanoyl-L-lysine + [Fe-S] cluster scaffold protein carrying a [4Fe-4S]2+ cluster + 2 S-Adenosyl-L-methionine + 2 Reduced [2Fe-2S] ferredoxin + 8 H+ <=> Enzyme N6-(dihydrolipoyl)lysine + [Fe-S] cluster scaffold protein + 2 Hydrogen sulfide + 4 Fe2+ + 2 L-Methionine + 2 5'-Deoxyadenosine + 2 Oxidized [2Fe-2S] ferredoxin (R12423, EC 2.8.1.8). Catalysed by lipoyl synthase: STEHIDRAFT_117636.
3. From the substrate of step 1: Octanoyl-[acp] => [Glycine cleavage system H]-N6-octanoyl-L-lysine. Reaction R12428. No gene is listed for this step.
4. [Glycine cleavage system H]-N6-octanoyl-L-lysine => Dihydrolipoylprotein. [Glycine cleavage system H]-N6-octanoyl-L-lysine + [Fe-S] cluster scaffold protein carrying a [4Fe-4S]2+ cluster + 2 S-Adenosyl-L-methionine + 2 Reduced [2Fe-2S] ferredoxin + 8 H+ <=> Dihydrolipoylprotein + [Fe-S] cluster scaffold protein + 2 Hydrogen sulfide + 4 Fe2+ + 2 L-Methionine + 2 5'-Deoxyadenosine + 2 Oxidized [2Fe-2S] ferredoxin (R12424, EC 2.8.1.8). Catalysed by lipoyl synthase: STEHIDRAFT_117636.

Further reactions
* 3-Ketoglutaryl-[acp] methyl ester => 3-Hydroxyglutaryl-[acp] methyl ester. 3-Ketoglutaryl-[acp] methyl ester + NADPH + H+ <=> 3-Hydroxyglutaryl-[acp] methyl ester + NADP+ (R10116, EC 1.1.1.100). Catalysed by 3-oxoacyl-[acyl-carrier protein] reductase: STEHIDRAFT_117743, STEHIDRAFT_165089, STEHIDRAFT_47266, STEHIDRAFT_60314.
* 3-Ketopimeloyl-[acp] methyl ester => 3-Hydroxypimeloyl-[acp] methyl ester. 3-Ketopimeloyl-[acp] methyl ester + NADPH + H+ <=> 3-Hydroxypimeloyl-[acp] methyl ester + NADP+ (R10120, EC 1.1.1.100). Catalysed by 3-oxoacyl-[acyl-carrier protein] reductase: STEHIDRAFT_117743, STEHIDRAFT_165089, STEHIDRAFT_47266, STEHIDRAFT_60314.
* D-Fructose 6-phosphate => D-Mannose 6-phosphate. D-Mannose 6-phosphate <=> D-Fructose 6-phosphate (R00772, EC 5.3.1.8). Catalysed by mannose-6-phosphate isomerase: STEHIDRAFT_140095, STEHIDRAFT_148483.
* D-Mannose 6-phosphate <=> D-Mannose 1-phosphate (R01818, EC 5.4.2.8). Catalysed by phosphomannomutase: STEHIDRAFT_97734.
* 2-Oxo-3-hydroxy-4-phosphobutanoate <=> O-Phospho-4-hydroxy-L-threonine. O-Phospho-4-hydroxy-L-threonine + 2-Oxoglutarate <=> 2-Oxo-3-hydroxy-4-phosphobutanoate + L-Glutamate (R05085, EC 2.6.1.52). Catalysed by phosphoserine aminotransferase: STEHIDRAFT_92510.
* Pyridoxine phosphate => Pyridoxal phosphate. Pyridoxine phosphate + Oxygen <=> Hydrogen peroxide + Pyridoxal phosphate (R00278, EC 1.4.3.5). Catalysed by pyridoxamine 5'-phosphate oxidase: STEHIDRAFT_63546.
* 3-Aminopropanal => beta-Alanine. 3-Aminopropanal + NAD+ + H2O <=> beta-Alanine + NADH + H+ (R00904, EC 1.2.1.3). Catalysed by aldehyde dehydrogenase (NAD+): STEHIDRAFT_103192, STEHIDRAFT_119720, STEHIDRAFT_123352, STEHIDRAFT_133507, STEHIDRAFT_143336, STEHIDRAFT_151090, STEHIDRAFT_164213, STEHIDRAFT_171478, STEHIDRAFT_88388, STEHIDRAFT_95865.
* 8-Amino-7-(carboxyamino)nonanoate => Dethiobiotin. 8-Amino-7-(carboxyamino)nonanoate + ATP <=> Dethiobiotin + ADP + Orthophosphate (R12934, EC 6.3.3.3). Catalysed by bifunctional dethiobiotin synthetase / spermidine---8-amino-7-oxononanoate transaminase: STEHIDRAFT_128037.
* D-Ribose 5-phosphate + D-Glyceraldehyde 3-phosphate + L-Glutamine => Pyridoxal phosphate. D-Ribose 5-phosphate + D-Glyceraldehyde 3-phosphate + L-Glutamine <=> Pyridoxal phosphate + L-Glutamate + 3 H2O + Orthophosphate (R10089, EC 4.3.3.6). Catalysed by pyridoxal 5'-phosphate synthase pdxS subunit: STEHIDRAFT_93062; pyridoxal 5'-phosphate synthase pdxT subunit: STEHIDRAFT_131962.
* Chorismate => 4-Amino-4-deoxychorismate. Chorismate + L-Glutamine <=> 4-Amino-4-deoxychorismate + L-Glutamate (R01716, EC 2.6.1.85). Catalysed by para-aminobenzoate synthetase: STEHIDRAFT_164517.
* 4-Amino-4-deoxychorismate => 4-Aminobenzoate. 4-Amino-4-deoxychorismate <=> 4-Aminobenzoate + Pyruvate (R05553, EC 4.1.3.38). Catalysed by 4-amino-4-deoxychorismate lyase: STEHIDRAFT_127622.
* Phylloquinone => Phylloquinol. Phylloquinone + NADH + H+ <=> Phylloquinol + NAD+ (R03816, EC 1.6.5.2). Catalysed by NAD(P)H dehydrogenase (quinone): STEHIDRAFT_96854.
* Heme => Heme O. Heme + H2O + trans,trans-Farnesyl diphosphate <=> Heme O + Diphosphate (R07411, EC 2.5.1.141). Catalysed by heme o synthase: STEHIDRAFT_90729.
* GTP => 7,8-Dihydroneopterin 3'-triphosphate. GTP + H2O <=> 7,8-Dihydroneopterin 3'-triphosphate + Formate (R00424, EC 3.5.4.16). Catalysed by GTP cyclohydrolase IA: STEHIDRAFT_132098.
* 4-Methyl-5-(2-phosphooxyethyl)thiazole + 4-Amino-5-hydroxymethyl-2-methylpyrimidine diphosphate => Thiamin monophosphate. 4-Amino-5-hydroxymethyl-2-methylpyrimidine diphosphate + 4-Methyl-5-(2-phosphooxyethyl)thiazole <=> Diphosphate + Thiamin monophosphate (R03223, EC 2.5.1.3). Catalysed by thiamine-phosphate diphosphorylase / hydroxyethylthiazole kinase: STEHIDRAFT_171165.
* Menaquinone => Menaquinol. Menaquinone + H+ + NADH <=> Menaquinol + NAD+ (R02964, EC 1.6.5.2). Catalysed by NAD(P)H dehydrogenase (quinone): STEHIDRAFT_96854.
* NAD+ => NADP+. ATP + NAD+ <=> ADP + NADP+ (R00104, EC 2.7.1.23). Catalysed by NAD+ kinase: STEHIDRAFT_64433.
* 6-Hydroxymethyl-7,8-dihydropterin diphosphate => N-[(7,8-Dihydropterin-6-yl)methyl]-4-(beta-D-ribofuranosyl)aniline 5'-phosphate. 6-Hydroxymethyl-7,8-dihydropterin diphosphate + 4-(beta-D-Ribofuranosyl)aniline 5'-phosphate <=> N-[(7,8-Dihydropterin-6-yl)methyl]-4-(beta-D-ribofuranosyl)aniline 5'-phosphate + Diphosphate (R10339, EC 2.5.1.105). Catalysed by 7,8-dihydropterin-6-yl-methyl-4-(beta-D-ribofuranosyl)aminobenzene 5'-phosphate synthase: STEHIDRAFT_103664.
* Dihydrofolate <=> Folate. Dihydrofolate + NAD+ <=> Folate + NADH + H+ (R02235, EC 1.5.1.3). Catalysed by dihydrofolate reductase: STEHIDRAFT_87351.
* Folate => Tetrahydrofolate. Tetrahydrofolate + 2 NAD+ <=> Folate + 2 NADH + 2 H+ (R00937, EC 1.5.1.3). Catalysed by dihydrofolate reductase: STEHIDRAFT_87351.
* Tetrahydrofolate <=> THF-L-glutamate. ATP + Tetrahydrofolate + L-Glutamate <=> ADP + Orthophosphate + THF-L-glutamate (R00942, EC 6.3.2.17). Catalysed by folylpolyglutamate synthase: STEHIDRAFT_54139.
* Folate => Tetrahydrofolate. Tetrahydrofolate + 2 NADP+ <=> Folate + 2 NADPH + 2 H+ (R00940, EC 1.5.1.3). Catalysed by dihydrofolate reductase: STEHIDRAFT_87351.
* Dihydrofolate <=> Folate. Dihydrofolate + NADP+ <=> Folate + NADPH + H+ (R02236, EC 1.5.1.3). Catalysed by dihydrofolate reductase: STEHIDRAFT_87351.
* Thiamine => 5-(2-Hydroxyethyl)-4-methylthiazole + 4-Amino-5-hydroxymethyl-2-methylpyrimidine. Thiamine + H2O <=> 4-Amino-5-hydroxymethyl-2-methylpyrimidine + 5-(2-Hydroxyethyl)-4-methylthiazole + H+ (R02133, EC 3.5.99.2). Catalysed by hydroxymethylpyrimidine/phosphomethylpyrimidine kinase / thiaminase: STEHIDRAFT_171313.
* 4-Amino-5-hydroxymethyl-2-methylpyrimidine => 4-Amino-2-methyl-5-(phosphooxymethyl)pyrimidine. ATP + 4-Amino-5-hydroxymethyl-2-methylpyrimidine <=> ADP + 4-Amino-2-methyl-5-(phosphooxymethyl)pyrimidine (R03471, EC 2.7.1.49). Catalysed by hydroxymethylpyrimidine/phosphomethylpyrimidine kinase / thiaminase: STEHIDRAFT_171313.
* 5-(2-Hydroxyethyl)-4-methylthiazole => 4-Methyl-5-(2-phosphooxyethyl)thiazole. ATP + 5-(2-Hydroxyethyl)-4-methylthiazole <=> ADP + 4-Methyl-5-(2-phosphooxyethyl)thiazole (R04448, EC 2.7.1.50). Catalysed by thiamine-phosphate diphosphorylase / hydroxyethylthiazole kinase: STEHIDRAFT_171165.
* Enzyme N6-(dihydrolipoyl)lysine <=> Enzyme N6-(lipoyl)lysine. Enzyme N6-(dihydrolipoyl)lysine + NAD+ <=> Enzyme N6-(lipoyl)lysine + NADH + H+ (R07618, EC 1.8.1.4). Catalysed by dihydrolipoyl dehydrogenase: STEHIDRAFT_87609.
* Pyridoxal <=> Pyridoxal phosphate. ATP + Pyridoxal <=> ADP + Pyridoxal phosphate (R00174, EC 2.7.1.35). Catalysed by pyridoxine kinase: STEHIDRAFT_121683.
* L-Methionine => S-Adenosyl-L-methionine. Orthophosphate + Diphosphate + S-Adenosyl-L-methionine <=> ATP + L-Methionine + H2O (R00177, EC 2.5.1.6). Catalysed by S-adenosylmethionine synthetase: STEHIDRAFT_125381, STEHIDRAFT_92003.
* Nicotinate => Nicotinate D-ribonucleotide. Nicotinate D-ribonucleotide + Diphosphate + ADP + Orthophosphate <=> Nicotinate + 5-Phospho-alpha-D-ribose 1-diphosphate + ATP + H2O + H+ (R01724, EC 6.3.4.21). Catalysed by nicotinate phosphoribosyltransferase: STEHIDRAFT_91044.
* Pyridoxine <=> Pyridoxine phosphate. ATP + Pyridoxine <=> ADP + Pyridoxine phosphate (R01909, EC 2.7.1.35). Catalysed by pyridoxine kinase: STEHIDRAFT_121683.
* L-Cysteine => [Enzyme]-S-sulfanylcysteine. [Enzyme]-cysteine + L-Cysteine <=> [Enzyme]-S-sulfanylcysteine + L-Alanine (R07460, EC 2.8.1.7). Catalysed by cysteine desulfurase: STEHIDRAFT_118882.
* Octanoic acid => [Lipoyl-carrier protein E2]-N6-octanoyl-L-lysine. ATP + Octanoic acid + Lipoyl-carrier protein E2 <=> [Lipoyl-carrier protein E2]-N6-octanoyl-L-lysine + AMP + Diphosphate (R12429, EC 6.3.1.20). Catalysed by lipoate---protein ligase: STEHIDRAFT_167865.
* 7,8-Dihydrobiopterin => Tetrahydrobiopterin. Tetrahydrobiopterin + NADP+ <=> 7,8-Dihydrobiopterin + NADPH + H+ (R11765, EC 1.5.1.3). Catalysed by dihydrofolate reductase: STEHIDRAFT_87351.
* THF-polyglutamate <=> THF-polyglutamate. ATP + THF-polyglutamate(n) + L-Glutamate <=> ADP + Orthophosphate + THF-polyglutamate(n+1) (R04241, EC 6.3.2.17). Catalysed by folylpolyglutamate synthase: STEHIDRAFT_54139.

Modules complete in this genome
* Ubiquinone biosynthesis, eukaryotes, 4-hydroxybenzoate + polyprenyl-PP => ubiquinone (M00128)
* Adenine ribonucleotide biosynthesis, IMP => ADP,ATP (M00049)
* De novo pyrimidine biosynthesis, glutamine (+ PRPP) => UMP (M00051)
* Pyrimidine ribonucleotide biosynthesis, UMP => UDP/UTP,CDP/CTP (M00052)
* C1-unit interconversion, eukaryotes (M00141)
* Biotin biosynthesis, pimeloyl-ACP/CoA => biotin (M00123)
* Heme biosynthesis, animals and fungi, glycine => heme (M00868)
* Pyridoxal phosphate biosynthesis, R5P + glyceraldehyde-3P + glutamine => pyridoxal-P (M00916)
